657310.3 (emmamglass/PATHGENN): Tyrosine metabolism
Organism: Enterococcus faecalis
4 reactions and 4 genes.
The model file names no subsystems; reactions are grouped by the subsystem or pathway that their identifiers have in BiGG, VMH, KEGG or MetaCyc, so a group may be only a fragment of its pathway.
Identifiers like btk:BT9727_3273 are KEGG genes, often of other species, which seem to stand in for this genome's matching genes.

- 3,4-Dihydroxymandelaldehyde + NADH + H+ ⇌ 3,4-Dihydroxyphenylethyleneglycol + NAD in the cytosol. 3,4-Dihydroxyphenylglycolaldehyde Reductase (EC 1.1.1.1), encoded by btk:BT9727_3273 or ene:ENT_01630 or efl:EF62_1273.
- 5-Carboxymethyl-2-hydroxymuconic semialdehyde + H2O + NAD ⇌ 5-Carboxymethyl-2-hydroxymuconate + NADH + 2 H+ in the cytosol. 5-carboxymethyl-2-hydroxymuconic-semialdehyde:NAD+ oxidoreductase (EC 1.1.1.312, 1.2.1.45, 1.2.1.60), encoded by aaw:AVL56_08855.
- H2O + NADP + 5-Carboxymethyl-2-hydroxymuconic semialdehyde ⇌ NADPH + 2 H+ + 5-Carboxymethyl-2-hydroxymuconate in the cytosol. 5-Carboxymethyl-2-hydroxymuconic-semialdehyde:NADP+ oxidoreductase (EC 1.1.1.312, 1.2.1.45), encoded by aaw:AVL56_08855.
- 2 p-hydroxyphenylpyruvate + O2 → 2 4-Hydroxyphenylacetate + 2 CO2 in the cytosol. 4-Hydroxyphenylpyruvate:oxygen oxidoreductase (decarboxylating) (EC 1.2.3.13), no gene assigned.